Sesquiterpenoid and triterpenoid biosynthesis in Gordonia bronchialis (strain ATCC 25592 / DSM 43247 / JCM 3198 / NCTC 10667)
Subsystem of Path2Models BMID000000140559, a genome-scale metabolic model of Gordonia bronchialis (strain ATCC 25592 / DSM 43247 / JCM 3198 / NCTC 10667). It holds 3 reactions and 1 gene.
The model assigns no subsystems; reactions are grouped by the KEGG pathway of their KEGG reaction, so a group may be only a fragment of its pathway. Arrows are two-way because the pipeline did not curate directions.

1. 2-trans,6-trans-farnesol:NADP+ 1-oxidoreductase, EC 1.1.1.216
   H(+) + (2E,6E)-farnesal + NADPH <=> (2E,6E)-farnesol + NADP(+)  (intracellular)

2. presqualene-diphosphate diphosphate-lyase (reducing, squalene-forming), EC 1.3.1.-, 1.3.1.96, 2.5.1.21
   H(+) + presqualene diphosphate + NADPH <=> diphosphate(3-) + squalene + NADP(+)  (intracellular)
   Genes: MetaCyc_GHJF_2577_MONOMER

3. farnesyl-diphosphate:farnesyl-diphosphate farnesyltransferase, EC 2.5.1.-, 2.5.1.103, 2.5.1.21, 2.5.1.96
   2 Farnesyl diphosphate <=> diphosphate(3-) + presqualene diphosphate  (intracellular)
   Genes: MetaCyc_GHJF_2577_MONOMER